Phenylalanine metabolism in an organism or community that the file does not name
Subsystem of allOutput (diCenzo-GC/S_meliloti_pSymA_swapping), a genome-scale metabolic model of an organism or community that the file does not name. It holds 6 reactions and 11 genes.
The model file names no subsystems; reactions are grouped by the subsystem or pathway that their identifiers have in BiGG, VMH, KEGG or MetaCyc, so a group may be only a fragment of its pathway.

reaction | equation | compartment | EC | gene rule | PMID
rxn00598: Succinyl-CoA:acetyl-CoA C-acyltransferase | Acetyl-CoA + Succinyl-CoA <=> CoA + 3-Oxoadipyl-CoA | cytosol | 2.3.1.-, 2.3.1.16, 2.3.1.174 | Annotated_BL225C.CDS.13441 | -
rxn04750_c0: (S)-3-hydroxyacyl-CoA:NAD+ oxidoreductase | NAD + (3S)-3-Hydroxyadipyl-CoA <=> NADH + H+ + 3-Oxoadipyl-CoA | cytosol | 1.1.1.157, 1.1.1.35 | (Annotated_BL225C.CDS.9206 or Annotated_BL225C.CDS.7300) and Annotated_BL225C.CDS.7300 | -
rxn00493_c0: L-Phenylalanine:2-oxoglutarate aminotransferase | 2-Oxoglutarate + L-Phenylalanine <=> L-Glutamate + Phenylpyruvate | cytosol | 2.6.1.1, 2.6.1.5, 2.6.1.57 | Annotated_BL225C.CDS.10175 and (Annotated_BL225C.CDS.7813 or Annotated_BL225C.CDS.9625 or Annotated_BL225C.CDS.11992) | -
rxn00999_c0: Phenylpyruvate:oxygen oxidoreductase (hydroxylating,decarboxylating) | O2 + Phenylpyruvate => CO2 + 2-Hydroxyphenylacetate | cytosol | 1.13.11.27 | Annotated_BL225C.CDS.9905 or Annotated_BL225C.CDS.13449 | -
rxn00497_c0: L-Phenylalanine carboxy-lyase | H+ + L-Phenylalanine => CO2 + Phenethylamine | cytosol | 4.1.1.28, 4.1.1.53 | Annotated_BL225C.CDS.13690 | -
rxn01840_c0: Phenylacetaldehyde:NAD+ oxidoreductase | NAD + H2O + alpha-Tolualdehyde <=> NADH + H+ + PACT | cytosol | 1.2.1.39, 1.2.1.5 | Annotated_BL225C.CDS.11791 | -

Genes: Annotated_BL225C.CDS.13441, Annotated_BL225C.CDS.10175, Annotated_BL225C.CDS.7813, Annotated_BL225C.CDS.9625, Annotated_BL225C.CDS.11992, Annotated_BL225C.CDS.13690, Annotated_BL225C.CDS.9905, Annotated_BL225C.CDS.13449, Annotated_BL225C.CDS.11791, Annotated_BL225C.CDS.9206, Annotated_BL225C.CDS.7300